One subsystem of Lactobacillus delbrueckii subsp. lactis strain CNRZ333 (Tjmoutinho/Lactobacillus), a genome-scale metabolic model of Lactobacillus delbrueckii subsp. lactis: 10 reactions and 9 genes.
The model file names no subsystems; reactions are grouped by the subsystem or pathway that their identifiers have in BiGG, VMH, KEGG or MetaCyc, so a group may be only a fragment of its pathway.

reaction | equation | compartment | EC | gene rule | PMID
Succinate-semialdehyde:NADP+ oxidoreductase | H2O + NADP + 4-Oxobutanoate -> NADPH + Succinate + 2 H+ | cytosol | 1.2.1.16, 1.2.1.79 | 29397_._9_._peg_._1108 | -
N-Acetyl-L-aspartate amidohydrolase | H2O + N-Acetyl-L-aspartate <-> Acetate + L-Aspartate | cytosol | 3.5.1.15 | 29397_._9_._peg_._282 | -
L-aspartate:L-glutamine amido-ligase (AMP-forming) | H2O + ATP + L-Aspartate + L-Glutamine -> PPi + AMP + L-Glutamate + 2 H+ + L-Asparagine | cytosol | 6.3.5.4 | 29397_._9_._peg_._2180 | -
L-Glutamate:ammonia ligase (ADP-forming) | ATP + NH3 + L-Glutamate -> ADP + Phosphate + L-Glutamine + H+ | cytosol | 6.3.1.2 | 29397_._9_._peg_._1685 | -
L-Aspartate:ammonia ligase (AMP-forming) | ATP + NH3 + L-Aspartate -> PPi + AMP + 2 H+ + L-Asparagine | cytosol | 6.3.1.1, 6.3.5.4 | 29397_._9_._peg_._748 | -
L-Citrulline:L-aspartate ligase (AMP-forming) | ATP + L-Aspartate + Citrulline <-> PPi + AMP + 2 H+ + L-Argininosuccinate | cytosol | 6.3.4.5 | 29397_._9_._peg_._1896 | -
2-(Nomega-L-arginino)succinate arginine-lyase (fumarate-forming) | L-Argininosuccinate <-> L-Arginine + Fumarate | cytosol | 4.3.2.1 | 29397_._9_._peg_._1895 | -
L-Aspartate ammonia-lyase | L-Aspartate <-> NH3 + Fumarate | cytosol | 3.5.1.38, 4.3.1.1 | 29397_._9_._peg_._1847 | -
Succinate-semialdehyde:NAD+ oxidoreductase | H2O + NAD + 4-Oxobutanoate -> NADH + Succinate + 2 H+ | cytosol | 1.2.1.16, 1.2.1.24 | 29397_._9_._peg_._1108 | -
Carbon-dioxide:ammonia ligase (ADP-forming,carbamate-phosphorylating) | H2O + 2 ATP + CO2 + NH3 <-> 2 ADP + Phosphate + 3 H+ + Carbamoylphosphate | cytosol | 6.3.4.16, 6.3.4.16- | 29397_._9_._peg_._327 | -

Genes: 29397_._9_._peg_._1108, 29397_._9_._peg_._2180, 29397_._9_._peg_._1895, 29397_._9_._peg_._282, 29397_._9_._peg_._748, 29397_._9_._peg_._1685, 29397_._9_._peg_._327, 29397_._9_._peg_._1896, 29397_._9_._peg_._1847

Subsystem: Alanine, aspartate and glutamate metabolism